S-adenosyl-L-methionine salvage I in an organism or community that the file does not name
Subsystem of SGB_008 (petemeng/metagenomics-best-practices), a genome-scale metabolic model of an organism or community that the file does not name. It holds 4 reactions and 2 genes.

1. 5-Methyltetrahydropteroyltri-L-glutamate:L-homocysteine S-methyltransferase, EC 2.1.1.14
   Homocysteine + 5-Methyltetrahydropteroyltri-L-glutamate => L-Methionine + Tetrahydropteroyltri-L-glutamate  (cytosol)
   Genes: SGB_008__k141_45504_1
   KEGG R04405; MetaNetX MNXR101555

2. ATP:L-methionine S-adenosyltransferase, EC 2.5.1.6
   H2O + ATP + L-Methionine => PPi + Phosphate + H+ + S-Adenosyl-L-methionine  (cytosol)
   Genes: SGB_008__k141_30477_1
   KEGG R00177; MetaNetX MNXR101407

3. 5-methyltetrahydropteroyltri-L-glutamate:L-selenohomocysteine Se-methyltransferase, EC 2.1.1.13
   5-Methyltetrahydropteroyltri-L-glutamate + Selenohomocysteine <=> Tetrahydropteroyltri-L-glutamate + Selenomethionine  (cytosol)
   Genes: SGB_008__k141_45504_1

4. ATP:L-selenomethione S-adenosyltransferase, EC 2.5.1.6
   H2O + ATP + Selenomethionine => PPi + Phosphate + H+ + Se-Adenosylselenomethionine  (cytosol)
   Genes: SGB_008__k141_30477_1
   KEGG R04771; MetaNetX MNXR104321